miBC2022_Adlercreutzia_agrestimuris_DSM109821-draft (thh32/MiMiC2): mixed acid fermentation
Organism: an organism or community that the file does not name
26 reactions and 8 genes.

- H+ + ADP + Phosphoenolpyruvate → Pyruvate + ATP in the cytosol. ATP:pyruvate 2-O-phosphotransferase (EC 2.7.1.40), encoded by NODE_2_length_567955_cov_523.335866_433907_435376. KEGG R00200; MetaNetX MNXR103371.
- Phosphate + Acetyl-CoA ⇌ CoA + Acetylphosphate in the cytosol. acetyl-CoA:phosphate acetyltransferase (EC 2.3.1.8), encoded by NODE_3_length_287758_cov_510.490171_56238_55261. KEGG R00230; MetaNetX MNXR103319.
- ATP + Acetate ⇌ ADP + Acetylphosphate in the cytosol. ATP:acetate phosphotransferase (EC 2.7.2.1), encoded by NODE_1_length_816679_cov_539.332728_488304_487105 or NODE_3_length_287758_cov_510.490171_53931_55130. KEGG R00315; MetaNetX MNXR95269.
- NAD + L-Malate ⇌ H+ + NADH + Oxaloacetate in the cytosol. (S)-malate:NAD+ oxidoreductase (EC 1.1.1.37), encoded by NODE_2_length_567955_cov_523.335866_443780_444694. KEGG R00342; MetaNetX MNXR101439.
- H2O + Oxaloacetate + Acetyl-CoA → H+ + CoA + Citrate in the cytosol. acetyl-CoA:oxaloacetate C-acetyltransferase (thioester-hydrolysing) (EC 2.3.3.16, 2.3.3.1, 4.1.3.7), encoded by NODE_1_length_816679_cov_539.332728_157559_156081. KEGG R00351; MetaNetX MNXR96920.
- Citrate ⇌ Isocitrate in the cytosol. citrate hydroxymutase (EC 4.2.1.3, 4.2.1.4), encoded by NODE_4_length_266613_cov_517.360375_961_3630. KEGG R01324; MetaNetX MNXR95384.
- NADP + Isocitrate → CO2 + 2-Oxoglutarate + NADPH in the cytosol. Isocitrate:NADP+ oxidoreductase (decarboxylating) (EC 1.1.1.42), encoded by NODE_2_length_567955_cov_523.335866_58141_59334. KEGG R00267; MetaNetX MNXR100781.
- NADP + Isocitrate ⇌ H+ + NADPH + Oxalosuccinate in the cytosol. Isocitrate:NADP+ oxidoreductase (decarboxylating) (EC 1.1.1.42), encoded by NODE_2_length_567955_cov_523.335866_58141_59334. KEGG R01899; MetaNetX MNXR105340.
- H+ + Oxalosuccinate → CO2 + 2-Oxoglutarate in the cytosol. oxalosuccinate carboxy-lyase (2-oxoglutarate-forming) (EC 1.1.1.42), encoded by NODE_2_length_567955_cov_523.335866_58141_59334. KEGG R00268; MetaNetX MNXR105305.
- NADP + D-threo-Isocitric acid ⇌ H+ + NADPH + Oxalosuccinate in the cytosol. Isocitrate:NADP+ oxidoreductase (EC 1.1.1.42), encoded by NODE_2_length_567955_cov_523.335866_58141_59334.
- NADP + D-erythro-Isocitric acid ⇌ H+ + NADPH + Oxalosuccinate in the cytosol. Isocitrate:NADP+ oxidoreductase (EC 1.1.1.42), encoded by NODE_2_length_567955_cov_523.335866_58141_59334.
- Isocitrate ⇌ H2O + cis-Aconitate in the cytosol. isocitrate hydro-lyase (cis-aconitate-forming) (EC 4.2.1.3, 4.2.1.4), encoded by NODE_4_length_266613_cov_517.360375_961_3630. KEGG R01900; MetaNetX MNXR95387.
- Citrate ⇌ H2O + cis-Aconitate in the cytosol. citrate hydro-lyase (cis-aconitate-forming) (EC 4.2.1.3, 4.2.1.4), encoded by NODE_4_length_266613_cov_517.360375_961_3630. KEGG R01325; MetaNetX MNXR95386.
- D-threo-Isocitric acid ⇌ H2O + cis-Aconitate in the cytosol. isocitrate hydro-lyase (cis-aconitate-forming) (EC 4.2.1.3, 4.2.1.4), encoded by NODE_4_length_266613_cov_517.360375_961_3630.
- D-erythro-Isocitric acid ⇌ H2O + cis-Aconitate in the cytosol. isocitrate hydro-lyase (cis-aconitate-forming) (EC 4.2.1.3, 4.2.1.4), encoded by NODE_4_length_266613_cov_517.360375_961_3630.
- Citrate ⇌ D-threo-Isocitric acid in the cytosol. citrate hydroxymutase (EC 4.2.1.3, 4.2.1.4), encoded by NODE_4_length_266613_cov_517.360375_961_3630.
- NADP + D-threo-Isocitric acid → CO2 + 2-Oxoglutarate + NADPH in the cytosol. Isocitrate:NADP+ oxidoreductase (decarboxylating) (EC 1.1.1.42), encoded by NODE_2_length_567955_cov_523.335866_58141_59334.
- Citrate ⇌ D-erythro-Isocitric acid in the cytosol. citrate hydroxymutase (EC 4.2.1.3, 4.2.1.4), encoded by NODE_4_length_266613_cov_517.360375_961_3630.
- NADP + D-erythro-Isocitric acid → CO2 + 2-Oxoglutarate + NADPH in the cytosol. Isocitrate:NADP+ oxidoreductase (decarboxylating) (EC 1.1.1.42), encoded by NODE_2_length_567955_cov_523.335866_58141_59334.
- H+ + Phosphoenolpyruvate + GDP → Pyruvate + GTP in the cytosol. GTP:pyruvate 2-O-phosphotransferase (EC 2.7.1.40), encoded by NODE_2_length_567955_cov_523.335866_433907_435376. KEGG R00430; MetaNetX MNXR100460.
- H+ + Phosphoenolpyruvate + CDP → Pyruvate + CTP in the cytosol. CTP:pyruvate 2-O-phosphotransferase (EC 2.7.1.40), encoded by NODE_2_length_567955_cov_523.335866_433907_435376. KEGG R00572; MetaNetX MNXR103373.
- H+ + UDP + Phosphoenolpyruvate → Pyruvate + UTP in the cytosol. UTP:pyruvate 2-O-phosphotransferase (EC 2.7.1.40), encoded by NODE_2_length_567955_cov_523.335866_433907_435376. KEGG R00659; MetaNetX MNXR103372.
- H+ + Phosphoenolpyruvate + IDP → Pyruvate + ITP in the cytosol. ITP:pyruvate 2-O-phosphotransferase (EC 2.7.1.40), encoded by NODE_2_length_567955_cov_523.335866_433907_435376. KEGG R00724; MetaNetX MNXR103374.
- H+ + Phosphoenolpyruvate + dADP → Pyruvate + dATP in the cytosol. dATP:pyruvate 2-O-phosphotransferase (EC 2.7.1.40), encoded by NODE_2_length_567955_cov_523.335866_433907_435376. KEGG R01138; MetaNetX MNXR97145.
- H+ + Phosphoenolpyruvate + dGDP → Pyruvate + dGTP in the cytosol. dGTP:pyruvate 2-O-phosphotransferase (EC 2.7.1.40), encoded by NODE_2_length_567955_cov_523.335866_433907_435376. KEGG R01858; MetaNetX MNXR95613.
- H+ + Phosphoenolpyruvate + NDP → Pyruvate + NTP in the cytosol. NTP:pyruvate O2-phosphotransferase (EC 2.7.1.40), encoded by NODE_2_length_567955_cov_523.335866_433907_435376. KEGG R02320; MetaNetX MNXR107441.

Genes: NODE_2_length_567955_cov_523.335866_433907_435376, NODE_3_length_287758_cov_510.490171_56238_55261, NODE_2_length_567955_cov_523.335866_58141_59334, NODE_1_length_816679_cov_539.332728_488304_487105, NODE_3_length_287758_cov_510.490171_53931_55130, NODE_2_length_567955_cov_523.335866_443780_444694, NODE_1_length_816679_cov_539.332728_157559_156081, NODE_4_length_266613_cov_517.360375_961_3630